Intracellular demand in Nitrosomonas europaea
Subsystem of iGC535_Toluene (abzuniga22/gem3), a genome-scale metabolic model of Nitrosomonas europaea. It holds 4 reactions.

Boundary reactions, cytosol, leaves the system: Succinate; S-Adenosyl-4-methylthio-2-oxobutanoate; 5'-Deoxyadenosine; P-Cresol.